One subsystem of SRR9220227.asm1 (Gibbons-Lab/2021_microbiome_course_data), a genome-scale metabolic model of an organism or community that the file does not name: 18 reactions and 33 genes.
The model file names no subsystems; reactions are grouped by the subsystem or pathway that their identifiers have in BiGG, VMH, KEGG or MetaCyc, so a group may be only a fragment of its pathway.

reaction | equation | compartment | EC | gene rule | PMID
Aminopropanol dehydrogenase reversible | Aminoacetone + H+ + NADH <-> 1-Aminopropan-2-ol + NAD+ | cytosol | 1.1.1.75, 2.3.1.37 | k141_117_25 | -
Aspartate kinase | L-Aspartate + ATP <-> 4-Phospho-L-aspartate + ADP | cytosol | 2.7.2.4 | k141_391_8 or k141_461_26 or k141_865_5 | -
Aspartate-semialdehyde dehydrogenase | L-Aspartate 4-semialdehyde + NADP+ + Phosphate <-> 4-Phospho-L-aspartate + H+ + NADPH | cytosol | 1.2.1.11 | k141_42_86 or k141_53_152 | -
L-allo-threonine dehydrogenase | L-Allo-threonine + NADP+ <-> L-2-Amino-3-oxobutanoate + H+ + NADPH | cytosol | 1.1.1.381 | k141_701_56 | -
Homoserine dehydrogenase (NADPH) | L-Homoserine + NADP+ <-> L-Aspartate 4-semialdehyde + H+ + NADPH | cytosol | 1.1.1.3 | k141_391_8 or k141_865_5 | -
Dihydrodipicolinate synthase | L-Aspartate 4-semialdehyde + Pyruvate -> 2,3-Dihydrodipicolinate + 2 H2O + H+ | cytosol | - | k141_274_112 | -
Dihydrodipicolinate reductase (NADPH) | 2,3-Dihydrodipicolinate + H+ + NADPH -> NADP+ + 2,3,4,5-Tetrahydrodipicolinate | cytosol | 1.3.1.26 | k141_702_14 | -
Tetrahydrodipicolinate succinylase | H2O + Succinyl-CoA + 2,3,4,5-Tetrahydrodipicolinate -> CoA + N-Succinyl-2-L-amino-6-oxoheptanedioate | cytosol | 2.3.1.117 | k141_671_85 or k141_737_52 or k141_832_3 | -
Succinyldiaminopimelate transaminase | 2-Oxoglutarate + N-Succinyl-LL-2,6-diaminoheptanedioate <-> L-Glutamate + N-Succinyl-2-L-amino-6-oxoheptanedioate | cytosol | 2.6.1.17 | k141_244_160 or k141_249_44 or k141_40_56 or k141_42_163 or k141_53_106 or k141_570_44 or k141_798_7 | -
Homoserine kinase | ATP + L-Homoserine -> ADP + H+ + O-Phospho-L-homoserine | cytosol | 2.7.1.39 | k141_865_4 | -
Threonine synthase | H2O + O-Phospho-L-homoserine -> Phosphate + L-Threonine | cytosol | 4.2.3.1 | k141_865_3 | -
Threonine aldolase | L-Threonine -> Acetaldehyde + Glycine | cytosol | 4.1.2.48, 4.1.2.5 | k141_274_37 or k141_570_7 | -
Phospho-L-threonine phosphatase (periplasmic) | H2O + L-Threonine O-3-phosphate -> Phosphate + L-Threonine | periplasm | 3.1.3 | k141_671_11 or k141_849_9 | -
Succinyl-diaminopimelate desuccinylase | H2O + N-Succinyl-LL-2,6-diaminoheptanedioate -> LL-2,6-Diaminoheptanedioate + Succinate | cytosol | 3.5.1.18 | k141_274_122 or k141_283_67 | -
Diaminopimelate epimerase | LL-2,6-Diaminoheptanedioate <-> Meso-2,6-Diaminoheptanedioate | cytosol | 5.1.1.7 | k141_471_43 | -
Diaminopimelate decarboxylase | Meso-2,6-Diaminoheptanedioate + H+ -> CO2 + L-Lysine | cytosol | 4.1.1.20 | k141_283_23 | -
Lysine decarboxylase | H+ + L-Lysine -> 1,5-Diaminopentane + CO2 | cytosol | 4.1.1.18 | k141_124_1 or k141_478_156 or k141_478_187 or k141_735_8 | -
L-allo-Threonine Aldolase | L-Allo-threonine -> Acetaldehyde + Glycine | cytosol | - | k141_274_37 or k141_570_7 | -

Subsystem: Threonine and Lysine Metabolism